KBase model GCF_000017045.1: One carbon pool by folate
Organism: Clostridium botulinum A str. Hall
9 reactions and 7 genes.
The model file names no subsystems; reactions are grouped by the subsystem or pathway that their identifiers have in BiGG, VMH, KEGG or MetaCyc, so a group may be only a fragment of its pathway.

reaction | equation | compartment | EC | gene rule | PMID
5-methyltetrahydrofolate:NADP+ oxidoreductase | NADP + 5-Methyltetrahydrofolate <=> NADPH + H+ + 5-10-Methylenetetrahydrofolate | cytosol | 1.5.1.20 | CLC_1648 | -
5,10-methylenetetrahydrofolate:NADP+ oxidoreductase | NADP + 5-10-Methylenetetrahydrofolate <=> NADPH + 5-10-Methenyltetrahydrofolate | cytosol | 1.5.1.5 | CLC_1215 | -
5,10-Methenyltetrahydrofolate 5-hydrolase(decyclizing) | H2O + 5-10-Methenyltetrahydrofolate <=> H+ + 10-Formyltetrahydrofolate | cytosol | 3.5.4.9 | CLC_3487 or CLC_1215 | -
Formate:tetrahydrofolate ligase (ADP-forming) | ATP + Formate + Tetrahydrofolate <=> ADP + Phosphate + 10-Formyltetrahydrofolate | cytosol | 6.3.4.3 | CLC_3487 | -
5-Formiminotetrahydrofolate ammonia-lyase (cyclizing) | NH3 + 5-10-Methenyltetrahydrofolate => 2 H+ + 5-Formiminotetrahydrofolate | cytosol | 4.3.1.4 | CLC_1214 | -
5-methyltetrahydrofolate:NAD+ oxidoreductase | NAD + 5-Methyltetrahydrofolate <=> NADH + H+ + 5-10-Methylenetetrahydrofolate | cytosol | 1.5.1.20 | CLC_1648 | -
5-Formyltetrahydrofolate cyclo-ligase (ADP-forming) | ATP + 5-Formyltetrahydrofolate => ADP + Phosphate + 5-10-Methenyltetrahydrofolate | cytosol | 6.3.3.2 | CLC_2479 | -
5,6,7,8-Tetrahydrofolate:NADP+ oxidoreductase | NADP + Tetrahydrofolate <=> NADPH + H+ + Dihydrofolate | cytosol | 1.5.1.3 | CLC_0313 or CLC_0883 | -
Dihydrofolate:NADP+ oxidoreductase | NADP + Dihydrofolate <=> NADPH + H+ + Folate | cytosol | 1.5.1.3 | CLC_0313 or CLC_0883 | -

Genes: CLC_1648, CLC_1215, CLC_3487, CLC_1214, CLC_2479, CLC_0313, CLC_0883